One subsystem of Phascolarctobacterium succinatutens YIT 12067 (petemeng/metagenomics-best-practices), a genome-scale metabolic model of Phascolarctobacterium succinatutens YIT 12067: 3 reactions and 3 genes.
The model file names no subsystems; reactions are grouped by the subsystem or pathway that their identifiers have in BiGG, VMH, KEGG or MetaCyc, so a group may be only a fragment of its pathway.

- ATP + pantetheine ⇌ ADP + proton + Pantetheine 4-phosphate in the cytosol. ATP:Pantothenate 4-Phosphotransferase (EC 2.7.1.33), encoded by 626939.3.1103_9.peg. MetaNetX MNXR5843.
- ATP + proton + Pantetheine 4-phosphate → Dephospho-CoA + Diphosphate in the cytosol. Phosphopantetheine Adenylyltransferase (Ec 2.7.7.3), encoded by 626939.3.1822_15.peg. MetaNetX MNXR4514.
- D-4-Phosphopantothenate + CTP + L-cysteine → N-((R)-4-Phosphopantothenoyl)-L-cysteine + CMP + proton + Diphosphate in the cytosol. (R)-4-Phosphopantothenate:L-Cysteine Ligase Ec:6.3.2.5, encoded by 626939.3.1640.peg. MetaNetX MNXR4400.

Genes: 626939.3.1822_15.peg, 626939.3.1103_9.peg, 626939.3.1640.peg

Subsystem: COA SYNTHESIS